purine deoxyribonucleosides degradation I in Intestinibacter bartlettii DSM 16795
Subsystem of Generated by homology with MetaCyc database (JunGeng/Microbiota-D3), a genome-scale metabolic model of Intestinibacter bartlettii DSM 16795. It holds 3 reactions and 1 gene.

1. deoxyinosine phosphorylase (DEOXYINOPHOSPHOR-RXN), EC 2.4.2.1
   2'-deoxyinosine + phosphate <-> 2-deoxy-alpha-D-ribose 1-phosphate + hypoxanthine  (system)
   Genes: deoD [WP_007286955.1]

2. deoxyguanosine phosphorylase (DEOXYGUANPHOSPHOR-RXN), EC 2.4.2.1
   2'-deoxyguanosine + phosphate <-> 2-deoxy-alpha-D-ribose 1-phosphate + guanine  (system)
   Genes: deoD [WP_007286955.1]

3. deoxyadenosine phosphorylase (DEOXYADENPHOSPHOR-RXN), EC 2.4.2.1
   2'-deoxyadenosine + phosphate <-> adenine + 2-deoxy-alpha-D-ribose 1-phosphate  (system)
   Genes: deoD [WP_007286955.1]